A KEGG organism pathway
Organism: Thermotoga petrophila RKU-1 (Prokaryotes > Bacteria > Thermotogota > Thermotoga)
Derived from the reference map by orthology, which does not show that the pathway is active here.

## Reactions
- L-Glutamate => L-Glutamyl-tRNA(Glu). tRNA(Glu) + L-Glutamate + ATP <=> L-Glutamyl-tRNA(Glu) + Diphosphate + AMP (R05578, EC 6.1.1.17). Catalysed by glutamyl-tRNA synthetase: Tpet_0922.
- Cob(II)yrinate a,c diamide => Adenosyl cobyrinate a,c diamide. 2 ATP + 2 Cob(II)yrinate a,c diamide + [Reduced NADPH---hemoprotein reductase] <=> 2 Triphosphate + 2 Adenosyl cobyrinate a,c diamide + [Oxidized NADPH---hemoprotein reductase] (R12184, EC 2.5.1.17). Catalysed by cob(I)alamin adenosyltransferase: Tpet_1328.
- Cob(I)yrinate a,c diamide => Adenosyl cobyrinate a,c diamide. Cob(I)yrinate a,c diamide + ATP <=> Adenosyl cobyrinate a,c diamide + Triphosphate (R05220, EC 2.5.1.17). Catalysed by cob(I)alamin adenosyltransferase: Tpet_1328.
- Bilirubin beta-diglucuronide => D-Urobilinogen. Bilirubin beta-diglucuronide + 2 H2O + 3 Reduced acceptor <=> D-Urobilinogen + 2 D-Glucuronate + 3 Acceptor (R04979, EC 3.2.1.31). Catalysed by beta-glucuronidase: Tpet_0490, Tpet_1689.
- Cob(I)alamin => Cobamide coenzyme. ATP + Cob(I)alamin <=> Triphosphate + Cobamide coenzyme (R01492, EC 2.5.1.17). Catalysed by cob(I)alamin adenosyltransferase: Tpet_1328.
- Cobinamide => Adenosyl cobinamide. ATP + Cobinamide <=> Triphosphate + Adenosyl cobinamide (R07268, EC 2.5.1.17). Catalysed by cob(I)alamin adenosyltransferase: Tpet_1328.

This pathway is Porphyrin metabolism - Thermotoga petrophila RKU-1.
KEGG pathway tpt00860
Class: Metabolism > Metabolism of cofactors and vitamins
